# Pyrimidine metabolism - Cupriavidus sp. USMAA2-4
KEGG pathway cuu00240
Organism: Cupriavidus sp. USMAA2-4 (Prokaryotes > Bacteria > Betaproteobacteria > Cupriavidus)
Derived from the reference map by orthology, which does not show that the pathway is active here.
Class: Metabolism > Nucleotide metabolism

Pyrimidine deoxyribonucleotide biosynthesis, UDP => dTTP (module M00938, complete in this genome)
(1) UDP => dUDP. dUDP + Thioredoxin disulfide + H2O <=> Thioredoxin + UDP (R02018, EC 1.17.4.1). Catalysed by ribonucleoside-diphosphate reductase alpha chain: BKK79_13675, BKK79_18085; ribonucleoside-diphosphate reductase beta chain: BKK79_13695.
(2) dUDP <=> dUTP. ATP + dUDP <=> ADP + dUTP (R02331, EC 2.7.4.6). Catalysed by nucleoside-diphosphate kinase: BKK79_18205.
(3) dUTP => dUMP. dUTP + H2O <=> dUMP + Diphosphate (R02100, EC 3.6.1.23). Catalysed by dUTP diphosphatase: BKK79_14670.
(4) dUMP => dTMP. dUMP + 5,10-Methylenetetrahydrofolate <=> Dihydrofolate + dTMP (R02101, EC 2.1.1.45). Catalysed by thymidylate synthase: BKK79_16800.
(5) dTMP => dTDP. ATP + dTMP <=> ADP + dTDP (R02094, EC 2.7.4.9). Catalysed by dTMP kinase: BKK79_01585.
(6) dTDP <=> dTTP. ATP + dTDP <=> ADP + dTTP (R02093, EC 2.7.4.6). Catalysed by nucleoside-diphosphate kinase: BKK79_18205.

Pyrimidine ribonucleotide biosynthesis, UMP => UDP/UTP,CDP/CTP (module M00052, complete in this genome)
(1) UMP <=> UDP. ATP + UMP <=> ADP + UDP (R00158, EC 2.7.4.22). Catalysed by uridylate kinase: BKK79_03080.
(2) UDP <=> UTP. ATP + UDP <=> ADP + UTP (R00156, EC 2.7.4.6). Catalysed by nucleoside-diphosphate kinase: BKK79_18205.
(3) UTP => CTP. ATP + UTP + Ammonia <=> ADP + Orthophosphate + CTP (R00571, EC 6.3.4.2). Catalysed by CTP synthase: BKK79_04085. Alternatively: ATP + UTP + L-Glutamine + H2O <=> ADP + Orthophosphate + CTP + L-Glutamate (R00573, EC 6.3.4.2). Catalysed by CTP synthase: BKK79_04085.
(4) CTP <=> CDP. ATP + CDP <=> ADP + CTP (R00570, EC 2.7.4.6). Catalysed by nucleoside-diphosphate kinase: BKK79_18205.

Deoxyribonucleotide biosynthesis, ADP/GDP/CDP/UDP => dATP/dGTP/dCTP/dUTP (module M00053, complete in this genome)
(1) ADP => dADP. dADP + Thioredoxin disulfide + H2O <=> Thioredoxin + ADP (R02017, EC 1.17.4.1). Catalysed by ribonucleoside-diphosphate reductase alpha chain: BKK79_13675, BKK79_18085; ribonucleoside-diphosphate reductase beta chain: BKK79_13695.
(2) dADP => dATP. ATP + dADP <=> ADP + dATP (R01137, EC 2.7.4.6). Catalysed by nucleoside-diphosphate kinase: BKK79_18205.
(3) New starting compound: GDP => dGDP. dGDP + Thioredoxin disulfide + H2O <=> GDP + Thioredoxin (R02019, EC 1.17.4.1). Catalysed by ribonucleoside-diphosphate reductase alpha chain: BKK79_13675, BKK79_18085; ribonucleoside-diphosphate reductase beta chain: BKK79_13695.
(4) dGDP => dGTP. ATP + dGDP <=> ADP + dGTP (R01857, EC 2.7.4.6). Catalysed by nucleoside-diphosphate kinase: BKK79_18205.
(5) New starting compound: CDP => dCDP. dCDP + Thioredoxin disulfide + H2O <=> Thioredoxin + CDP (R02024, EC 1.17.4.1). Catalysed by ribonucleoside-diphosphate reductase alpha chain: BKK79_13675, BKK79_18085; ribonucleoside-diphosphate reductase beta chain: BKK79_13695.
(6) dCDP <=> dCTP. ATP + dCDP <=> ADP + dCTP (R02326, EC 2.7.4.6). Catalysed by nucleoside-diphosphate kinase: BKK79_18205.
(7) New starting compound: UDP => dUDP. Reaction R02018 (BKK79_13675, BKK79_18085, BKK79_13695), as in step 1 of module M00938.
(8) dUDP <=> dUTP. Reaction R02331 (BKK79_18205), as in step 2 of module M00938.

De novo pyrimidine biosynthesis, glutamine (+ PRPP) => UMP (module M00051, partly present)
(1) L-Glutamine => Carbamoyl phosphate. 2 ATP + L-Glutamine + HCO3- + H2O <=> 2 ADP + Orthophosphate + L-Glutamate + Carbamoyl phosphate (R00575, EC 6.3.5.5). Catalysed by carbamoyl-phosphate synthase large subunit: BKK79_06630, BKK79_17860, BKK79_22765; carbamoyl-phosphate synthase small subunit: BKK79_17850.
(2) Carbamoyl phosphate => N-Carbamoyl-L-aspartate. Carbamoyl phosphate + L-Aspartate <=> Orthophosphate + N-Carbamoyl-L-aspartate (R01397, EC 2.1.3.2). Catalysed by aspartate carbamoyltransferase catalytic subunit: BKK79_15260.
(3) N-Carbamoyl-L-aspartate <=> (S)-Dihydroorotate. (S)-Dihydroorotate + H2O <=> N-Carbamoyl-L-aspartate (R01993, EC 3.5.2.3). Catalysed by dihydroorotase: BKK79_08155, BKK79_15265.
(4) (S)-Dihydroorotate <=> Orotate. (S)-Dihydroorotate + Quinone <=> Orotate + Hydroquinone (R01868, EC 1.3.5.2). Catalysed by dihydroorotate dehydrogenase: BKK79_19315.
(5) Orotate + 5-Phospho-alpha-D-ribose 1-diphosphate <=> Orotidine 5'-phosphate. Orotidine 5'-phosphate + Diphosphate <=> Orotate + 5-Phospho-alpha-D-ribose 1-diphosphate (R01870, EC 2.4.2.10). Catalysed by orotate phosphoribosyltransferase: BKK79_09445.
(6) Orotidine 5'-phosphate => UMP. Orotidine 5'-phosphate <=> UMP + CO2 (R00965, EC 4.1.1.23). Catalysed by orotidine-5'-phosphate decarboxylase: BKK79_13875.

Pyrimidine degradation, uracil => beta-alanine, thymine => 3-aminoisobutanoate (module M00046, partly present)
(1) Uracil <=> 5,6-Dihydrouracil. Reaction R00978 or R00977. No gene is listed for this step.
(2) 5,6-Dihydrouracil <=> 3-Ureidopropionate. 5,6-Dihydrouracil + H2O <=> 3-Ureidopropionate (R02269, EC 3.5.2.2). Catalysed by dihydropyrimidinase: BKK79_10175.
(3) 3-Ureidopropionate => beta-Alanine. 3-Ureidopropionate + H2O <=> beta-Alanine + CO2 + Ammonia (R00905, EC 3.5.1.6). Catalysed by beta-ureidopropionase / N-carbamoyl-L-amino-acid hydrolase: BKK79_00610, BKK79_00705, BKK79_10255, BKK79_25740, BKK79_26540.
(4) New starting compound: Thymine <=> (R)-5,6-Dihydrothymine. Reaction R01415 or R11026. No gene is listed for this step.
(5) (R)-5,6-Dihydrothymine <=> (R)-3-Ureidoisobutyrate. (R)-5,6-Dihydrothymine + H2O <=> (R)-3-Ureidoisobutyrate (R03055, EC 3.5.2.2). Catalysed by dihydropyrimidinase: BKK79_10175.
(6) (R)-3-Ureidoisobutyrate => (R)-3-Amino-2-methylpropanoate. (R)-3-Ureidoisobutyrate + H2O <=> (R)-3-Amino-2-methylpropanoate + CO2 + Ammonia (R04666, EC 3.5.1.6). Catalysed by beta-ureidopropionase / N-carbamoyl-L-amino-acid hydrolase: BKK79_00610, BKK79_00705, BKK79_10255, BKK79_25740, BKK79_26540.

Further reactions
* 3-Oxopropanoate => 3-Hydroxypropanoate. 3-Hydroxypropanoate + NADP+ <=> 3-Oxopropanoate + NADPH + H+ (R09289, EC 1.1.1.-). Catalysed by 3-hydroxypropanoate dehydrogenase: BKK79_04260.
* Uracil => UMP. UMP + Diphosphate <=> Uracil + 5-Phospho-alpha-D-ribose 1-diphosphate (R00966, EC 2.4.2.9). Catalysed by uracil phosphoribosyltransferase: BKK79_05515, BKK79_32110; pyrimidine operon attenuation protein / uracil phosphoribosyltransferase: BKK79_15255.
* UMP => Uridine. UMP + H2O <=> Uridine + Orthophosphate (R00963, EC 3.1.3.5). Catalysed by 5'-nucleotidase: BKK79_22080; 5'/3'-nucleotidase: BKK79_18165; 5'-nucleotidase / UDP-sugar diphosphatase: BKK79_23995.
* Uridine <=> Uracil. Uridine + Orthophosphate <=> Uracil + alpha-D-Ribose 1-phosphate (R01876, EC 2.4.2.2). Catalysed by purine/pyrimidine-nucleoside phosphorylase: BKK79_14330.
* dUMP => dUDP. ATP + dUMP <=> ADP + dUDP (R02098, EC 2.7.4.9). Catalysed by dTMP kinase: BKK79_01585.
* dUMP => Deoxyuridine. dUMP + H2O <=> Deoxyuridine + Orthophosphate (R02102, EC 3.1.3.5). Catalysed by 5'-nucleotidase: BKK79_22080; 5'/3'-nucleotidase: BKK79_18165; 5'-nucleotidase / UDP-sugar diphosphatase: BKK79_23995.
* Deoxyuridine <=> Uracil. Deoxyuridine + Orthophosphate <=> Uracil + 2-Deoxy-D-ribose 1-phosphate (R02484, EC 2.4.2.4). Catalysed by thymidine phosphorylase: BKK79_24640.
* dTMP => Thymidine. dTMP + H2O <=> Thymidine + Orthophosphate (R01569, EC 3.1.3.5). Catalysed by 5'-nucleotidase: BKK79_22080; 5'/3'-nucleotidase: BKK79_18165; 5'-nucleotidase / UDP-sugar diphosphatase: BKK79_23995.
* Thymidine <=> Thymine + 2-Deoxy-D-ribose 1-phosphate. Thymidine + Orthophosphate <=> Thymine + 2-Deoxy-D-ribose 1-phosphate (R01570, EC 2.4.2.2, 2.4.2.4). Catalysed by thymidine phosphorylase: BKK79_24640; purine/pyrimidine-nucleoside phosphorylase: BKK79_14330.
* dTTP => dTMP. dTTP + H2O <=> dTMP + Diphosphate (R11323, EC 3.6.1.-). Catalysed by nucleoside triphosphate pyrophosphatase: BKK79_05560.
* UTP => UMP. UTP + H2O <=> UMP + Diphosphate (R00662, EC 3.6.1.-). Catalysed by nucleoside triphosphate pyrophosphatase: BKK79_05560; UTP pyrophosphatase: BKK79_12870.
* CTP => CMP. CTP + H2O <=> CMP + Diphosphate (R00515, EC 3.6.1.-). Catalysed by nucleoside triphosphate pyrophosphatase: BKK79_05560.
* Cytosine => Uracil. Cytosine + H2O <=> Uracil + Ammonia (R00974, EC 3.5.4.1). Catalysed by cytosine/creatinine deaminase: BKK79_32120.
* Cytosine <=> Cytidine. Cytidine + Orthophosphate <=> Cytosine + alpha-D-Ribose 1-phosphate (R02296, EC 2.4.2.2). Catalysed by purine/pyrimidine-nucleoside phosphorylase: BKK79_14330.
* CMP => Cytidine. CMP + H2O <=> Cytidine + Orthophosphate (R00511, EC 3.1.3.5). Catalysed by 5'-nucleotidase: BKK79_22080; 5'/3'-nucleotidase: BKK79_18165; 5'-nucleotidase / UDP-sugar diphosphatase: BKK79_23995.
* CMP <=> CDP. ATP + CMP <=> ADP + CDP (R00512, EC 2.7.4.25). Catalysed by CMP/dCMP kinase: BKK79_05780.
* dCMP => Deoxycytidine. dCMP + H2O <=> Deoxycytidine + Orthophosphate (R01664, EC 3.1.3.5). Catalysed by 5'-nucleotidase: BKK79_22080; 5'/3'-nucleotidase: BKK79_18165; 5'-nucleotidase / UDP-sugar diphosphatase: BKK79_23995.
* dCMP <=> dCDP. ATP + dCMP <=> ADP + dCDP (R01665, EC 2.7.4.25). Catalysed by CMP/dCMP kinase: BKK79_05780.
* 2'-Deoxy-5-hydroxymethylcytidine-5'-diphosphate => 2'-Deoxy-5-hydroxymethylcytidine-5'-triphosphate. 2'-Deoxy-5-hydroxymethylcytidine-5'-diphosphate + ATP <=> 2'-Deoxy-5-hydroxymethylcytidine-5'-triphosphate + ADP (R00139, EC 2.7.4.6). Catalysed by nucleoside-diphosphate kinase: BKK79_18205.
* dCTP => dUTP. dCTP + H2O <=> dUTP + Ammonia (R02325, EC 3.5.4.13). Catalysed by dCTP deaminase: BKK79_15180.
* P1,P4-Bis(5'-uridyl) tetraphosphate => UTP. P1,P4-Bis(5'-uridyl) tetraphosphate + H2O <=> UTP + UMP (R00969, EC 3.6.1.17). Catalysed by bis(5'-nucleosidyl)-tetraphosphatase: BKK79_31250.
* 5-Methylcytosine => Thymine. 5-Methylcytosine + H2O <=> Thymine + Ammonia (R01411, EC 3.5.4.1). Catalysed by cytosine/creatinine deaminase: BKK79_32120.
* 2',3'-Cyclic UMP => 3'-UMP. 2',3'-Cyclic UMP + H2O <=> 3'-UMP (R03538, EC 3.1.4.16). Catalysed by 2',3'-cyclic-nucleotide 2'-phosphodiesterase / 3'-nucleotidase: BKK79_07100.
* 3'-UMP => Uridine. 3'-UMP + H2O <=> Uridine + Orthophosphate (R01877, EC 3.1.3.6). Catalysed by 2',3'-cyclic-nucleotide 2'-phosphodiesterase / 3'-nucleotidase: BKK79_07100; 5'/3'-nucleotidase: BKK79_18165.
* 2',3'-Cyclic CMP => 3'-CMP. 2',3'-Cyclic CMP + H2O <=> 3'-CMP (R03929, EC 3.1.4.16). Catalysed by 2',3'-cyclic-nucleotide 2'-phosphodiesterase / 3'-nucleotidase: BKK79_07100.
* 3'-CMP => Cytidine. 3'-CMP + H2O <=> Cytidine + Orthophosphate (R02370, EC 3.1.3.6). Catalysed by 2',3'-cyclic-nucleotide 2'-phosphodiesterase / 3'-nucleotidase: BKK79_07100; 5'/3'-nucleotidase: BKK79_18165.

Modules complete in this genome
* Pyrimidine ribonucleotide biosynthesis, UMP => UDP/UTP,CDP/CTP (M00052)
* Deoxyribonucleotide biosynthesis, ADP/GDP/CDP/UDP => dATP/dGTP/dCTP/dUTP (M00053)
* Pyrimidine deoxyribonucleotide biosynthesis, UDP => dTTP (M00938)
